One subsystem of AGORA2 Helicobacter pylori Hp H 3, a genome-scale metabolic model of Helicobacter pylori Hp H 3, version 2.01: 52 reactions and 27 genes.
Reactions are grouped by the subsystem they have in other AGORA2 strains.

1. 2,3-Cyclic UMP 3-nucleotidohydrolase, EC 3.1.4.16
   2,3-cyclic UMP(1-) + Water -> 3-UMP(2-) + proton  (cytoplasm)
   Genes: DV53_RS03440

2. 2,3-Cyclic CMP 3-nucleotidohydrolase, EC 3.1.4.16
   2,3-Cyclic CMP + Water -> 3-cmp + proton  (cytoplasm)
   Genes: DV53_RS03440

3. 2,3-Cyclic AMP 3-nucleotidohydrolase, EC 3.1.4.16
   2,3-Cyclic AMP + Water -> 3-AMP(2-) + proton  (cytoplasm)
   Genes: DV53_RS03440

4. 2,3-Cyclic GMP 3-nucleotidohydrolase, EC 3.1.4.16
   2,3-Cyclic GMP + Water -> 3-GMP + proton  (cytoplasm)
   Genes: DV53_RS03440

5. Adenylate Kinase, EC 2.7.4.3
   AMP + ATP <-> 2 ADP  (cytoplasm)
   Genes: 992059.3.776_17.peg

6. adenylate kinase (Inorganic triphosphate), EC 2.7.4.3
   AMP + triphosphate(5-) <-> ADP + Diphosphate  (cytoplasm)
   Genes: WP_000811247.1 or DV53_RS06190

7. Adentylate Kinase (GTP), EC 2.7.4.10, 2.7.4.4
   AMP + GTP <-> ADP + GDP  (cytoplasm)
   Genes: 992059.3.776_17.peg

8. Adenosine Kinase, EC 2.7.1.20, 2.7.1.74
   Adenosine + ATP -> ADP + AMP + proton  (cytoplasm)
   Genes: DV53_RS07490 or WP_000601336.1

9. 3, 5-Bisphosphate Nucleotidase, EC 3.1.3.7, 3.1.3.97
   Water + adenosine 3,5-bismonophosphate(4-) -> AMP + hydrogenphosphate  (cytoplasm)

10. Cytidylate Kinase (CMP), EC 2.7.4.14, 2.7.4.25
   ATP + CMP <-> ADP + CDP  (cytoplasm)

11. adenylate kinase (CTP)
   AMP + CTP <-> ADP + CDP  (cytoplasm)
   Genes: 992059.3.776_17.peg

12. Nucleoside-Diphosphate Kinase (ATP:CDP), EC 2.7.4.6
   ATP + CDP <-> ADP + CTP  (cytoplasm)
   Genes: DV53_RS03875 or WP_000813751.1

13. dCTP deaminase, EC 3.5.4.13
   CTP + Water + proton -> Ammonium + UTP  (cytoplasm)
   Genes: DV53_RS05130 or WP_000523105.1

14. CTP Synthase (NH3), EC 6.3.4.2
   ATP + Ammonium + UTP -> ADP + CTP + 2 proton + hydrogenphosphate  (cytoplasm)
   Genes: DV53_RS04585

15. Nucleoside-Diphosphate Kinase (ATP:UDP), EC 2.7.4.6
   ATP + UDP <-> ADP + UTP  (cytoplasm)
   Genes: 992059.3.291_16.peg

16. Uridine triphosphate:AMP phosphotransferase, EC 2.7.4.10
   AMP + UTP <-> ADP + UDP  (cytoplasm)
   Genes: 992059.3.776_17.peg

17. Ribonucleoside-Diphosphate Reductase (CDP), EC 1.17.4.1
   CDP + Reduced thioredoxin -> dCDP + Water + Oxidized thioredoxin  (cytoplasm)
   Genes: DV53_RS05090 or DV53_RS06480

18. adenylate kinase (dCTP)
   AMP + dCTP <-> ADP + dCDP  (cytoplasm)
   Genes: 992059.3.776_17.peg

19. Nucleoside-Diphosphate Kinase (ATP:dCDP), EC 2.7.4.6
   ATP + dCDP <-> ADP + dCTP  (cytoplasm)
   Genes: DV53_RS03875 or WP_000813751.1

20. dCTP deaminase, EC 3.5.4.13
   dCTP + Water + proton -> dUTP + Ammonium  (cytoplasm)
   Genes: DV53_RS05130 or WP_000523105.1

21. adenylate kinase (dUTP)
   AMP + dUTP <-> ADP + dUDP  (cytoplasm)
   Genes: 992059.3.776_17.peg

22. Nucleoside-Diphosphate Kinase (ATP:dUDP), EC 2.7.4.6
   ATP + dUDP <-> ADP + dUTP  (cytoplasm)
   Genes: DV53_RS03875 or WP_000813751.1

23. ATP:dUMP Phosphotransferase, EC 3.2.1.18
   ATP + dUMP <-> ADP + dUDP  (cytoplasm)
   Genes: WP_001058028.1 or DV53_RS04480 or WP_000289709.1

24. Deoxyguanylate Kinase (dGMP:ATP), EC 2.7.4.12, 2.7.4.13, 2.7.4.8
   ATP + dGMP <-> ADP + dGDP  (cytoplasm)
   Genes: WP_001058028.1 or DV53_RS04480 or DV53_RS04480 or WP_001058028.1

25. adenylate kinase (dGTP)
   AMP + dGTP <-> ADP + dGDP  (cytoplasm)
   Genes: 992059.3.776_17.peg

26. Nucleoside-Diphosphate Kinase (ATP:dGDP), EC 2.7.4.6
   ATP + dGDP <-> ADP + dGTP  (cytoplasm)
   Genes: DV53_RS03875 or WP_000813751.1

27. Deoxyuridine Phosphorylase, EC 2.4.2.1, 2.4.2.2, 2.4.2.3, 2.4.2.4
   Deoxyuridine + hydrogenphosphate <-> 2-Deoxy-D-ribose 1-phosphate + uracil  (cytoplasm)
   Genes: DV53_RS08640 or WP_000187654.1 or WP_000725436.1

28. Nucleoside-Diphosphate Kinase (ATP:GDP), EC 2.7.4.6
   ATP + GDP <-> ADP + GTP  (cytoplasm)
   Genes: DV53_RS03875 or WP_000813751.1

29. Nucleoside-Diphosphate Kinase (ATP:DIDP), EC 2.7.4.6
   ATP + dIDP <-> ADP + dITP(4-)  (cytoplasm)
   Genes: WP_000813751.1

30. Nucleoside-Diphosphate Kinase (ATP:IDP), EC 2.7.4.6
   ATP + IDP(3-) <-> ADP + ITP(3-)  (cytoplasm)
   Genes: DV53_RS03875 or WP_000813751.1

31. ATP:nucleoside-phosphate phosphotransferase
   ATP + Nucleoside phosphate <-> ADP + Nucleoside diphosphate  (cytoplasm)
   Genes: DV53_RS04480 or WP_001058028.1

32. guanosine-3,5-bis(diphosphate) 3-diphosphatase, EC 3.1.7.2
   Water + Guanosine 3,5-bis(diphosphate) -> GDP + Diphosphate  (cytoplasm)
   Genes: DV53_RS07035

33. Purine-Nucleoside Phosphorylase (Adenosine), EC 2.4.2.1
   Adenosine + hydrogenphosphate <-> Adenine + alpha-D-Ribose 1-phosphate  (cytoplasm)
   Genes: DV53_RS08640 or WP_000725436.1 or WP_000187654.1

34. Purine-Nucleoside Phosphorylase (Xanthosine), EC 2.4.2.-, 2.4.2.1
   hydrogenphosphate + xanthosine <-> alpha-D-Ribose 1-phosphate + Xanthine  (cytoplasm)
   Genes: DV53_RS08640 or WP_000187654.1 or WP_000725436.1

35. Ribonucleoside-Diphosphate Reductase (ADP), EC 1.17.4.1
   ADP + Reduced thioredoxin -> dADP + Water + Oxidized thioredoxin  (cytoplasm)
   Genes: DV53_RS05090 or DV53_RS06480

36. adenylate kinase (dATP)
   AMP + dATP <-> ADP + dADP  (cytoplasm)
   Genes: 992059.3.776_17.peg

37. guanylate kinase (GMPdATP), EC 2.7.4.8
   dATP + GMP <-> dADP + GDP  (cytoplasm)
   Genes: DV53_RS04480 or WP_001058028.1

38. Nucleoside-Diphosphate Kinase (ATP:dADP), EC 2.7.4.6
   ATP + dADP <-> ADP + dATP  (cytoplasm)
   Genes: DV53_RS03875 or WP_000813751.1

39. ATP:AMP Phosphotransferase Ec:2.7.4.11
   ATP + dAMP(2-) <-> ADP + dADP  (cytoplasm)
   Genes: DV53_RS06190 or WP_000811247.1

40. Ribonucleoside-Diphosphate Reductase (GDP), EC 1.17.4.1
   GDP + Reduced thioredoxin -> dGDP + Water + Oxidized thioredoxin  (cytoplasm)
   Genes: DV53_RS05090 or DV53_RS06480

41. Ribonucleoside-Diphosphate Reductase (UDP), EC 1.17.4.1
   Reduced thioredoxin + UDP -> dUDP + Water + Oxidized thioredoxin  (cytoplasm)
   Genes: DV53_RS05090 or DV53_RS06480

42. Sulfate Adenylyltransferase, EC 2.7.7.4
   ATP + proton + sulfate -> 5-adenylyl sulfate(2-) + Diphosphate  (cytoplasm)
   Genes: 992059.3.1008_11.peg

43. Thymidylate Synthase, EC 2.1.1.45
   dUMP + 5,10-Methylenetetrahydrofolate -> 7,8-Dihydrofolate + dTMP  (cytoplasm)

44. DTMP Kinase, EC 2.7.4.12, 2.7.4.13, 2.7.4.9
   ATP + dTMP -> ADP + dTDP  (cytoplasm)
   Genes: DV53_RS10010 or WP_000289709.1

45. adenylate kinase (dTTP)
   AMP + dTTP <-> ADP + dTDP  (cytoplasm)
   Genes: 992059.3.776_17.peg

46. Nucleoside-Diphosphate Kinase (ATP:dTDP), EC 2.7.4.6
   ATP + dTDP <-> ADP + dTTP  (cytoplasm)
   Genes: DV53_RS03875 or WP_000813751.1

47. UMP Kinase, EC 2.7.4.14, 2.7.4.22, 2.7.4.4
   ATP + UMP <-> ADP + UDP  (cytoplasm)
   Genes: DV53_RS06190 or WP_000811247.1 or WP_001058028.1 or DV53_RS04480

48. Adenylosuccinate Synthase, EC 6.3.4.4
   L-aspartate + GTP + IMP -> N6-(1,2-Dicarboxyethyl)-AMP + GDP + 2 proton + hydrogenphosphate  (cytoplasm)
   Genes: 992059.3.350.peg

49. Guanylate Kinase (GMP:ATP), EC 2.7.4.8
   ATP + GMP <-> ADP + GDP  (cytoplasm)
   Genes: DV53_RS04480 or WP_001058028.1 or DV53_RS04480 or WP_001058028.1

50. GMP Reductase, EC 1.7.1.7
   GMP + 2 proton + Nicotinamide adenine dinucleotide phosphate - reduced -> IMP + Nicotinamide adenine dinucleotide phosphate + Ammonium  (cytoplasm)
   Genes: 992059.3.1086.peg

51. IMP Dehydrogenase, EC 1.1.1.205
   Water + IMP + Nicotinamide adenine dinucleotide -> proton + Nicotinamide adenine dinucleotide - reduced + Xanthosine 5-phosphate  (cytoplasm)
   Genes: 992059.3.589_19.peg

52. GMP Synthase, EC 6.3.5.2
   ATP + L-glutamine + Water + Xanthosine 5-phosphate -> AMP + L-glutamate + GMP + 2 proton + Diphosphate  (cytoplasm)
   Genes: 992059.3.1062_17.peg

Subsystem: Nucleotide interconversion